Cardiolipin Biosynthesis CL(i-13:0/a-13:0/i-20:0/i-16:0)[rac] (SMP0357745)

Organism: Homo sapiens
Category: Metabolite Pathway / Metabolic

Description:
Cardiolipin (CL) is an important component of the inner mitochondrial membrane where it constitutes about 20% of the total lipid composition. It is essential for the optimal function of numerous enzymes that are involved in mitochondrial energy metabolism (Wikipedia). Cardiolipin biosynthesis occurs mainly in the mitochondria, but there also exists an alternative synthesis route for CDP-diacylglycerol that takes place in the endoplasmic reticulum. This second route may supplement this pathway. All membrane-localized enzymes are coloured dark green in the image. First, dihydroxyacetone phosphate (or glycerone phosphate) from glycolysis is used by the cytosolic enzyme glycerol-3-phosphate dehydrogenase [NAD(+)] to synthesize sn-glycerol 3-phosphate. Second, the mitochondrial outer membrane enzyme glycerol-3-phosphate acyltransferase esterifies an acyl-group to the sn-1 position of sn-glycerol 3-phosphate to form 1-acyl-sn-glycerol 3-phosphate (lysophosphatidic acid or LPA). Third, the enzyme 1-acyl-sn-glycerol-3-phosphate acyltransferase converts LPA into phosphatidic acid (PA or 1,2-diacyl-sn-glycerol 3-phosphate) by esterifying an acyl-group to the sn-2 position of the glycerol backbone. PA is then transferred to the inner mitochondrial membrane to continue cardiolipin synthesis. Fourth, magnesium-dependent phosphatidate cytidylyltransferase catalyzes the conversion of PA into CDP-diacylglycerol. Fifth, CDP-diacylglycerol--glycerol-3-phosphate 3-phosphatidyltransferase synthesizes phosphatidylglycerophosphate (PGP). Sixth, phosphatidylglycerophosphatase and protein-tyrosine phosphatase dephosphorylates PGP to form phosphatidylglycerol (PG). Last, cardiolipin synthase catalyzes the synthesis of cardiolipin by transferring a phosphatidyl group from a second CDP-diacylglycerol to PG. It requires a divalent metal cation cofactor.

Proteins:
Glycerol-3-phosphate dehydrogenase [NAD(+)], cytoplasmic (GPD1, P21695); 1-Acyl-sn-glycerol-3-phosphate acyltransferase epsilon (AGPAT5, Q9NUQ2); Phosphatidate cytidylyltransferase 2 (CDS2, O95674); CDP-diacylglycerol--glycerol-3-phosphate 3-phosphatidyltransferase, mitochondrial (PGS1, Q32NB8); Phosphatidylglycerophosphatase and protein-tyrosine phosphatase 1 (PTPMT1, Q8WUK0); Cardiolipin synthase (CRLS1, Q9UJA2); Glycerol-3-phosphate acyltransferase

Genes in the diagram:
GPAM

Metabolites:
Anteisotridecanoyl-CoA; CDP-DG(i-13:0/a-13:0); CDP-DG(i-20:0/i-16:0); Coenzyme A; Cytidine monophosphate; Cytidine triphosphate; Dihydroxyacetone phosphate; Glycerol 3-phosphate; Hydrogen Ion; Isotridecanoyl-CoA; LysoPA(i-13:0/0:0); NAD; NADH; PA(i-13:0/a-13:0); PG(16:0/16:0); PGP(i-13:0/a-13:0); Phosphate; Pyrophosphate; Water

Reactions among these elements:
1. Dihydroxyacetone phosphate + NADH => Glycerol 3-phosphate + NAD; catalyst: Glycerol-3-phosphate dehydrogenase [NAD(+)], cytoplasmic (GPD1)
2. Isotridecanoyl-CoA + Glycerol 3-phosphate => Coenzyme A + LysoPA(i-13:0/0:0); catalyst: Glycerol-3-phosphate acyltransferase (GPAM)
3. LysoPA(i-13:0/0:0) + Anteisotridecanoyl-CoA => PA(i-13:0/a-13:0) + Coenzyme A; catalyst: 1-Acyl-sn-glycerol-3-phosphate acyltransferase epsilon (AGPAT5)
4. Cytidine triphosphate + PA(i-13:0/a-13:0) => Pyrophosphate + CDP-DG(i-13:0/a-13:0); catalyst: Phosphatidate cytidylyltransferase 2 (CDS2)
5. CDP-DG(i-13:0/a-13:0) + Glycerol 3-phosphate => PGP(i-13:0/a-13:0) + Cytidine monophosphate; catalyst: CDP-diacylglycerol--glycerol-3-phosphate 3-phosphatidyltransferase, mitochondrial (PGS1)

References:
PMID 16678169, PMID 21173190, PMID 22409430, PMID 16460752, PMID 24549054, PMID 7772607, PMID 14702039, PMID 17974005